Cardiolipin Biosynthesis CL(13:0/i-16:0/22:0/25:0) (SMP0198103)

Organism: Homo sapiens
Category: Metabolite Pathway / Metabolic

Summary:
Cardiolipin (CL) is an important component of the inner mitochondrial membrane where it constitutes about 20% of the total lipid composition. It is essential for the optimal function of numerous enzymes that are involved in mitochondrial energy metabolism (Wikipedia). Cardiolipin biosynthesis occurs mainly in the mitochondria, but there also exists an alternative synthesis route for CDP-diacylglycerol that takes place in the endoplasmic reticulum. This second route may supplement this pathway. All membrane-localized enzymes are coloured dark green in the image. First, dihydroxyacetone phosphate (or glycerone phosphate) from glycolysis is used by the cytosolic enzyme glycerol-3-phosphate dehydrogenase [NAD(+)] to synthesize sn-glycerol 3-phosphate. Second, the mitochondrial outer membrane enzyme glycerol-3-phosphate acyltransferase esterifies an acyl-group to the sn-1 position of sn-glycerol 3-phosphate to form 1-acyl-sn-glycerol 3-phosphate (lysophosphatidic acid or LPA). Third, the enzyme 1-acyl-sn-glycerol-3-phosphate acyltransferase converts LPA into phosphatidic acid (PA or 1,2-diacyl-sn-glycerol 3-phosphate) by esterifying an acyl-group to the sn-2 position of the glycerol backbone. PA is then transferred to the inner mitochondrial membrane to continue cardiolipin synthesis. Fourth, magnesium-dependent phosphatidate cytidylyltransferase catalyzes the conversion of PA into CDP-diacylglycerol. Fifth, CDP-diacylglycerol--glycerol-3-phosphate 3-phosphatidyltransferase synthesizes phosphatidylglycerophosphate (PGP). Sixth, phosphatidylglycerophosphatase and protein-tyrosine phosphatase dephosphorylates PGP to form phosphatidylglycerol (PG). Last, cardiolipin synthase catalyzes the synthesis of cardiolipin by transferring a phosphatidyl group from a second CDP-diacylglycerol to PG. It requires a divalent metal cation cofactor.

Proteins:
Glycerol-3-phosphate dehydrogenase [NAD(+)], cytoplasmic (GPD1, P21695); 1-Acyl-sn-glycerol-3-phosphate acyltransferase epsilon (AGPAT5, Q9NUQ2); Phosphatidate cytidylyltransferase 2 (CDS2, O95674); CDP-diacylglycerol--glycerol-3-phosphate 3-phosphatidyltransferase, mitochondrial (PGS1, Q32NB8); Phosphatidylglycerophosphatase and protein-tyrosine phosphatase 1 (PTPMT1, Q8WUK0); Cardiolipin synthase (CRLS1, Q9UJA2); Glycerol-3-phosphate acyltransferase

Genes in the diagram:
GPAM

Metabolites:
CDP-DG(22:0/25:0); Coenzyme A; Cytidine monophosphate; Cytidine triphosphate; Dihydroxyacetone phosphate; Glycerol 3-phosphate; Hydrogen Ion; Isohexadecanoyl-CoA; NAD; NADH; PG(16:0/16:0); Phosphate; Pyrophosphate; Tridecanoyl-CoA; Water

Reactions among these elements:
1. Dihydroxyacetone phosphate + NADH => Glycerol 3-phosphate + NAD; catalysed by Glycerol-3-phosphate dehydrogenase [NAD(+)], cytoplasmic (GPD1)

References:
PMID 16678169, PMID 21173190, PMID 22409430, PMID 18238778, PMID 16460752, PMID 24549054, PMID 7772607, PMID 14702039, PMID 17974005